new_model_v3 (LewisLabUCSD/celegans_reconciliation): TCA cycle, gly,ser,thr metabolism, glyoxylate cycle
Organism: an organism or community that the file does not name
4 reactions and 2 genes.

1. Aconitate hydratase (ACONT_m), EC 4.2.1.3
   Citrate <-> H2O + cis-aconitate  (mitochondrion)
   Genes: F54H12.1
   Evidence: PMID 18383023, 17435249, 15790806, 12438312, 14551910, 12529635, 15280428
   Note: proteins: MONOMER909-2759

2. ACONITATEHYDR_RXN_m, EC 4.2.1.3
   H2O + cis-aconitate <-> Isocitrate  (mitochondrion)
   Genes: F54H12.1
   Evidence: PMID 18383023, 17435249, 15790806, 12438312, 14551910, 12529635, 15280428
   Note: proteins: MONOMER909-2759

3. Aconitate hydratase (ACONT_c), EC 4.2.1.3
   Citrate <-> H2O + cis-aconitate  (cytosol)
   Genes: (F54H12.1) or (ZK455.1)
   Evidence: PMID 18383023, 17435249, 15790806, 12438312, 14551910, 12529635, 15280428
   Note: proteins: MONOMER909-2759, ZK455.1

4. ACONITATEHYDR_RXN_c, EC 4.2.1.3
   H2O + cis-aconitate <-> Isocitrate  (cytosol)
   Genes: (F54H12.1) or (ZK455.1)
   Evidence: PMID 18383023, 17435249, 15790806, 12438312, 14551910, 12529635, 15280428
   Note: proteins: MONOMER909-2759, ZK455.1